One subsystem of Path2Models BMID000000142511, a genome-scale metabolic model of Escherichia coli (strain ATCC 9637 / CCM 2024 / DSM 1116 / NCIMB 8666 / NRRL B-766 / W): 16 reactions and 23 genes.
The model assigns no subsystems; reactions are grouped by the KEGG pathway of their KEGG reaction, so a group may be only a fragment of its pathway. Arrows are two-way because the pipeline did not curate directions.

- ATP + L-aspartate(1-) <-> 4-phosphonato-L-aspartic acid(2-) + ADP in the intracellular. ATP:L-aspartate 4-phosphotransferase (EC 2.7.2.4), encoded by WFL_00010 or WFL_20955 or WFL_21325 or MetaCyc_GJE5_4374_MONOMER. KEGG R00480.
- H(+) + 4-phosphonato-L-aspartic acid(2-) + NADPH <-> L-aspartate 4-semialdehyde + NADP(+) + phosphate in the intracellular. L-Aspartate-4-semialdehyde:NADP+ oxidoreductase (phosphorylating) (EC 1.2.1.11), encoded by WFL_18045. KEGG R02291.
- H(+) + NADH(2-) + L-aspartate 4-semialdehyde <-> L-homoserine zwitterion + NAD(+) in the intracellular. L-Homoserine:NAD+ oxidoreductase (EC 1.1.1.3), encoded by WFL_00010 or WFL_20955. KEGG R01773.
- H(+) + L-aspartate 4-semialdehyde + NADPH <-> L-homoserine zwitterion + NADP(+) in the intracellular. L-homoserine:NADP+ oxidoreductase (EC 1.1.1.3), encoded by WFL_00010 or WFL_20955. KEGG R01775.
- H(+) + NADPH + (S)-2,3-dihydrodipicolinate <-> (S)-2,3,4,5-tetrahydrodipicolinate(2-) + NADP(+) in the intracellular. 2,3,4,5-Tetrahydrodipicolinate:NADP+ oxidoreductase (EC 1.3.1.26), encoded by WFL_00155 or MetaCyc_GJE5_30_MONOMER. KEGG R04199.
- H(+) + NADH(2-) + (S)-2,3-dihydrodipicolinate <-> (S)-2,3,4,5-tetrahydrodipicolinate(2-) + NAD(+) in the intracellular. 2,3,4,5-Tetrahydrodipicolinate:NAD+ oxidoreductase (EC 1.3.1.26), encoded by WFL_00155. KEGG R04198.
- H2O + (S)-2,3,4,5-tetrahydrodipicolinate(2-) + succinyl-CoA(5-) <-> CoA + L-2-succinylamino-6-oxoheptanedioate(3-) in the intracellular. Succinyl-CoA:2,3,4,5-tetrahydropyridine-2,6-dicarboxylate N-succinyltransferase (EC 2.3.1.117), encoded by WFL_00800. KEGG R04365.
- L-2-succinylamino-6-oxoheptanedioate(3-) + L-glutamate <-> N-(3-carboxylatopropionyl)-LL-2,6-diaminopimelate(2-) + 2-oxoglutarate in the intracellular. N-Succinyl-L-2,6-diaminoheptanedioate:2-oxoglutarate amino-transferase (EC 2.6.1.17), encoded by WFL_17655 or MetaCyc_GJE5_3605_MONOMER. KEGG R04475.
- succinate(2-) + (2S,6S)-2,6-diaminopimelic acid dizwitterion <-> N-(3-carboxylatopropionyl)-LL-2,6-diaminopimelate(2-) + H2O in the intracellular. N-Succinyl-LL-2,6-diaminoheptanedioate amidohydrolase (EC 3.5.1.18), encoded by WFL_13180 or MetaCyc_GJE5_2687_MONOMER. KEGG R02734.
- H(+) + H2O + (S)-2,3,4,5-tetrahydrodipicolinate(2-) <-> (S)-2-amino-6-oxopimelate in the intracellular. R04336 (EC 3.5.99.-), no gene assigned. KEGG R04336.
- pyruvate + L-aspartate 4-semialdehyde <-> H(+) + H2O + (4S)-4-hydroxy-2,3,4,5-tetrahydro-(2S)-dipicolinate in the intracellular. L-aspartate-4-semialdehyde hydro-lyase [adding pyruvate and cyclizing; (2S,4S)-4-hydroxy-2,3,4,5-tetrahydrodipicolinate-forming] (EC 4.3.3.-, 4.3.3.7), encoded by WFL_13225 or MetaCyc_GJE5_2697_MONOMER. KEGG R10147.
- H(+) + UDP-N-acetylmuramoyl-L-alanyl-D-glutamyl-6-carboxy-L-lysyl-D-alanyl-D-alanine + ADP + phosphate <-> UDP-N-acetylmuramoyl-L-alanyl-D-gamma-glutamyl-meso-2,6-diaminoheptanedioate(4-) + ATP + D-alanyl-D-alanine in the intracellular. UDP-N-acetylmuramoyl-L-alanyl-D-glutamyl-meso-2,6-diaminoheptanedioate:D-alanyl-D-alanine ligase(ADP-forming) (EC 6.3.2.10, 6.3.2.15), encoded by WFL_00415 or MetaCyc_GJE5_85_MONOMER. KEGG R04617.
- H(+) + UDP-N-acetylmuramoyl-L-alanyl-D-gamma-glutamyl-meso-2,6-diaminoheptanedioate(4-) + ADP + phosphate <-> ATP + meso-2,6-diaminopimelic acid dizwitterion + UDP-N-acetylmuramoyl-L-alanyl-D-glutamate(4-) in the intracellular. UDP-N-acetylmuramoyl-L-alanyl-D-glutamate:(L)-meso-2,6-diaminoheptanedioate gamma-ligase (ADP-forming) (EC 6.3.2.13), encoded by WFL_00410 or MetaCyc_GJE5_84_MONOMER. KEGG R02788.
- (2S,6S)-2,6-diaminopimelic acid dizwitterion <-> meso-2,6-diaminopimelic acid dizwitterion in the intracellular. LL-2,6-Diaminoheptanedioate 2-epimerase (EC 5.1.1.7), encoded by WFL_20045 or MetaCyc_GJE5_4100_MONOMER. KEGG R02735.
- H(+) + meso-2,6-diaminopimelic acid dizwitterion <-> CO(2) + L-lysinium(1+) in the intracellular. meso-2,6-diaminoheptanedioate carboxy-lyase (L-lysine-forming) (EC 4.1.1.20), encoded by WFL_15045. KEGG R00451.
- H2O + but-1-ene-1,2,4-tricarboxylate <-> (2R)-homocitrate in the intracellular. 2-Hydroxybutane-1,2,4-tricarboxylate hydro-lyase (EC 4.2.1.114, 4.2.1.36, 4.2.1.79), encoded by WFL_04005 or WFL_06675. KEGG R03444.

Subsystem: Lysine biosynthesis